AGORA2 Escherichia coli P0298942 7: Fructose and mannose metabolism
Organism: Escherichia coli P0298942 7
18 reactions and 16 genes.

reaction | equation | compartment | EC | gene rule | PMID
FBA2: D-Fructose 1-Phosphate D-Glyceraldehyde-3-Phosphate-Lyase | D-Fructose 1-phosphate ⇌ Dihydroxyacetone phosphate + D-Glyceraldehyde | cytosol | 4.1.2.13 | ECP02989427_RS15490 | -
FCLPA: L-fuculose 1-phosphate aldolase | L-Fuculose 1-phosphate ⇌ Dihydroxyacetone phosphate + (S)-lactaldehyde | cytosol | 4.1.2.17 | ECP02989427_RS14845 | -
RMPA: Rhamnulose-1-phosphate aldolase | L-Rhamnulose 1-phosphate ⇌ Dihydroxyacetone phosphate + (S)-lactaldehyde | cytosol | 4.1.2.19 | ECP02989427_RS20915 | -
FCI: L-fucose isomerase | L-fucose ⇌ L-fuculose | cytosol | 5.3.1.25 | ECP02989427_RS14875 | -
FCLK: L-fuculokinase | ATP + L-fuculose → ADP + L-Fuculose 1-phosphate + H+ | cytosol | 2.7.1.51 | ECP02989427_RS14880 | -
HEX4: Hexokinase (D-Mannose:ATP) | ATP + D-Mannose → ADP + H+ + D-Mannose 6-phosphate | cytosol | 2.7.1.1, 2.7.1.7 | - | -
MAN6PI: Mannose-6-Phosphate Isomerase | D-Mannose 6-phosphate ⇌ D-Fructose 6-phosphate | cytosol | 5.3.1.8 | ECP02989427_RS11125 or ECP02989427_RS08755 | -
M1PD: mannitol-1-phosphate 5-dehydrogenase | D-Mannitol 1-phosphate + NAD+ ⇌ D-Fructose 6-phosphate + H+ + NADH | cytosol | 1.1.1.17 | ECP02989427_RS19295 | -
SBTPD: sorbitol-6-phosphate dehydrogenase | NAD+ + D-Sorbitol 6-phosphate ⇌ D-Fructose 6-phosphate + H+ + NADH | cytosol | 1.1.1.140 | ECP02989427_RS14360 | -
PMANM: Phosphomannomutase | D-Mannose 1-phosphate ⇌ D-Mannose 6-phosphate | cytosol | 5.4.2.8 | ECP02989427_RS11120 | -
MAN1PT2: Mannose-1-Phosphate Guanylyltransferase (GDP) | GDP + H+ + D-Mannose 1-phosphate → GDP-alpha-D-mannose(2-) + phosphate | cytosol | 2.7.7.22 | ECP02989427_RS11125 | -
GMAND: GDP-D-Mannose Dehydratase | GDP-alpha-D-mannose(2-) → GDP-4-dehydro-6-deoxy-alpha-D-mannose(2-) + H2O | cytosol | 4.2.1.47 | ECP02989427_RS11145 | -
GFUCS: GDP-L-Fucose Synthase | GDP-4-dehydro-6-deoxy-alpha-D-mannose(2-) + H+ + NADPH → GDP-L-fucose(2-) + NADP+ | cytosol | 1.1.1.271 | ECP02989427_RS11140 | -
MANA4: Alpha-galactosidase (EC 3.2.1.22) | H2O + mannotriose (beta-1,4) ⇌ D-Galactose + Melibiose | cytosol | 3.2.1.22 | ECP02989427_RS22065 | -
RMI: L-rhamnose isomerase | L-Rhamnose ⇌ L-Rhamnulose | cytosol | 5.3.1.14 | ECP02989427_RS20920 | -
RMK: rhamnulokinase | ATP + L-Rhamnulose → ADP + H+ + L-Rhamnulose 1-phosphate | cytosol | 2.7.1.5 | ECP02989427_RS20925 | -
XYLI2: xylose isomerase | D-glucose ⇌ D-Fructose | cytosol | 5.3.1.5 | ECP02989427_RS19065 | -
HEX7: Hexokinase (D-Fructose:ATP) | ATP + D-Fructose → ADP + D-Fructose 6-phosphate + H+ | cytosol | 2.7.1.1, 2.7.1.4 | - | -